AGORA 1.03 Blautia obeum ATCC 29174: Nucleotide interconversion
Organism: Blautia obeum ATCC 29174
51 reactions and 32 genes.

reaction | equation | compartment | EC | gene rule | PMID
deoxycytidine kinase | ATP + Deoxycytidine <-> ADP + dCMP + H+ | cytosol | - | - | -
Cytidylate Kinase (dCMP) | ATP + dCMP <-> ADP + dCDP | cytosol | 2.7.4.13, 2.7.4.14, 2.7.4.25 | g.1354.peg.656 or g.1354.peg.2890 or g.1354.peg.697 | -
Nucleoside-Diphosphate Kinase (ATP:dCDP) | ATP + dCDP <-> ADP + dCTP | cytosol | 2.7.4.6 | - | -
Adenylate Kinase | AMP + ATP <-> 2 ADP | cytosol | 2.7.4.3 | g.1354.peg.2775 | -
Adenylosuccinate Synthase | L-aspartate(1-) + GTP + IMP -> N6-(1,2-Dicarboxyethyl)-AMP + GDP + 2 H+ + phosphate | cytosol | 6.3.4.4 | g.1354.peg.2131 | -
3, 5-Bisphosphate Nucleotidase | H2O + adenosine 3,5-bismonophosphate(4-) -> AMP + phosphate | cytosol | 3.1.3.7, 3.1.3.97 | unknown gene | -
ATPcytidine 5-Phosphotransferase | ATP + Cytidine -> ADP + CMP + H+ | cytosol | 2.7.1.213, 2.7.1.48 | g.1354.peg.1915 | -
cytidine kinase (GTP) | Cytidine + GTP -> CMP + GDP + H+ | cytosol | 2.7.1.213, 2.7.1.48 | g.1354.peg.1915 | -
Cytidylate Kinase (CMP) | ATP + CMP <-> ADP + CDP | cytosol | 2.7.4.14, 2.7.4.25 | g.1354.peg.697 or g.1354.peg.656 or g.1354.peg.2890 | -
Nucleoside-Diphosphate Kinase (ATP:CDP) | ATP + CDP <-> ADP + CTP | cytosol | 2.7.4.6 | - | -
ribonucleoside-triphosphate reductase (CTP) | CTP + Reduced thioredoxin -> dCTP + H2O + Oxidized thioredoxin | cytosol | 1.17.4.2 | g.1354.peg.2281 or g.1354.peg.2565 | -
Deoxyuridine Phosphorylase | Deoxyuridine + phosphate <-> 2-Deoxy-D-ribose 1-phosphate + uracil | cytosol | 2.4.2.1, 2.4.2.2, 2.4.2.3 | g.1354.peg.2542 | -
IMP Dehydrogenase | H2O + IMP + NAD+ -> H+ + NADH + Xanthosine 5-phosphate | cytosol | 1.1.1.205 | g.1354.peg.2155 or g.1354.peg.2457 | -
GMP Synthase | ATP + L-glutamine + H2O + Xanthosine 5-phosphate -> AMP + L-glutamate(1-) + GMP + 2 H+ + Diphosphate | cytosol | 6.3.5.2 | g.1354.peg.1960 | -
Guanylate Kinase (GMP:ATP) | ATP + GMP <-> ADP + GDP | cytosol | 2.7.4.8 | (g.1354.peg.658 or g.1354.peg.221) or (g.1354.peg.221 or g.1354.peg.658) | -
guanylate kinase (GMPdATP) | dATP + GMP <-> dADP + GDP | cytosol | 2.7.4.8 | g.1354.peg.658 or g.1354.peg.221 | -
Nucleoside-Diphosphate Kinase (ATP:dADP) | ATP + dADP <-> ADP + dATP | cytosol | 2.7.4.6 | - | -
ATP:AMP Phosphotransferase Ec:2.7.4.11 | ATP + dAMP(2-) <-> ADP + dADP | cytosol | - | g.1354.peg.2775 | -
5-Nucleotidase (GMP) | GMP + H2O -> Guanosine + phosphate | cytosol | 3.1.3.5 | g.1354.peg.1063 | -
Guanosine Aminohydrolase | Guanosine + H2O + H+ <-> Ammonium + xanthosine | cytosol | 3.5.4.15 | g.1354.peg.641 | -
Purine-Nucleoside Phosphorylase (Xanthosine) | phosphate + xanthosine <-> alpha-D-Ribose 1-phosphate + Xanthine | cytosol | 2.4.2.-, 2.4.2.1 | g.1354.peg.2542 | -
Purine-Nucleoside Phosphorylase (Adenosine) | Adenosine + phosphate <-> Adenine + alpha-D-Ribose 1-phosphate | cytosol | 2.4.2.1 | g.1354.peg.2542 | -
adenine deaminase | Adenine + H2O + H+ -> Hypoxanthine + Ammonium | cytosol | 3.5.4.2 | g.1354.peg.1954 or g.1354.peg.1514 | -
hypoxanthine dehydrogenase | H2O + Hypoxanthine + NAD+ -> H+ + NADH + Xanthine | cytosol | 1.17.1.4 | (g.1354.peg.2986 or g.1354.peg.2128 or g.1354.peg.2495 or g.1354.peg.2848 or g.1354.peg.2007) or g.1354.peg.2540 or g.1354.peg.2664 | -
5-Nucleotidase (XMP) | H2O + Xanthosine 5-phosphate -> phosphate + xanthosine | cytosol | 3.1.3.5 | g.1354.peg.1063 | -
Nucleoside-Diphosphate Kinase (ATP:GDP) | ATP + GDP <-> ADP + GTP | cytosol | 2.7.4.6 | - | -
Nucleoside-Diphosphate Kinase (ATP:UDP) | ATP + UDP <-> ADP + UTP | cytosol | 2.7.4.6 | - | -
CTP Synthase (NH3) | ATP + Ammonium + UTP -> ADP + CTP + 2 H+ + phosphate | cytosol | 6.3.4.2 | g.1354.peg.1090 or g.1354.peg.211 | -
UTPcytidine 5-phosphotransferase | Cytidine + UTP -> CMP + H+ + UDP | cytosol | - | g.1354.peg.1915 | -
ribonucleoside-triphosphate reductase (UTP) | Reduced thioredoxin + UTP -> dUTP + H2O + Oxidized thioredoxin | cytosol | 1.17.4.2 | g.1354.peg.2565 or g.1354.peg.2281 | -
Nucleoside-Diphosphate Kinase (ATP:dUDP) | ATP + dUDP <-> ADP + dUTP | cytosol | 2.7.4.6 | - | -
5-Nucleotidase (dAMP) | dAMP(2-) + H2O -> 2-deoxyadenosine + phosphate | cytosol | 3.1.3.5, 3.1.3.89 | g.1354.peg.1063 | -
5-Nucleotidase (AMP) | AMP + H2O -> Adenosine + phosphate | cytosol | 3.1.3.5 | g.1354.peg.1063 | -
Adenosine Kinase | Adenosine + ATP -> ADP + AMP + H+ | cytosol | 2.7.1.20, 2.7.1.74 | g.1354.peg.1168 | -
ribonucleoside-triphosphate reductase (ATP) | ATP + Reduced thioredoxin -> dATP + H2O + Oxidized thioredoxin | cytosol | 1.17.4.2 | g.1354.peg.2281 or g.1354.peg.2565 | -
ribonucleoside-triphosphate reductase (GTP) | GTP + Reduced thioredoxin -> dGTP + H2O + Oxidized thioredoxin | cytosol | 1.17.4.2 | g.1354.peg.2565 or g.1354.peg.2281 | -
Nucleoside-Diphosphate Kinase (ATP:dGDP) | ATP + dGDP <-> ADP + dGTP | cytosol | 2.7.4.6 | - | -
Nucleoside triphosphate tripolyhydrolase | dGTP + H2O -> Deoxyguanosine + triphosphate(5-) | cytosol | 3.1.5.1 | g.1354.peg.1648 | -
ATP:Deoxyguanosine 5-Phosphotransferase | ATP + Deoxyguanosine -> ADP + dGMP + H+ | cytosol | - | - | -
Deoxyguanylate Kinase (dGMP:ATP) | ATP + dGMP <-> ADP + dGDP | cytosol | 2.7.4.12, 2.7.4.13, 2.7.4.8 | (g.1354.peg.658 or g.1354.peg.221) or (g.1354.peg.221 or g.1354.peg.658) | -
5-Nucleotidase (dGMP) | dGMP + H2O -> Deoxyguanosine + phosphate | cytosol | 3.1.3.5, 3.1.3.89 | g.1354.peg.1063 | -
adenylate kinase (Inorganic triphosphate) | AMP + triphosphate(5-) <-> ADP + Diphosphate | cytosol | 2.7.4.3 | g.1354.peg.2775 | -
Sulfate Adenylyltransferase | ATP + H+ + sulfate -> 5-adenylyl sulfate(2-) + Diphosphate | cytosol | 2.7.7.4 | g.1354.peg.1000 or g.1354.peg.1953 | -
Thymidine Kinase (ATP:Thymidine) | ATP + Thymidine -> ADP + dTMP + H+ | cytosol | 2.7.1.145, 2.7.1.21 | - | -
DTMP Kinase | ATP + dTMP -> ADP + dTDP | cytosol | 2.7.4.12, 2.7.4.13, 2.7.4.9 | unknown gene | -
Nucleoside-Diphosphate Kinase (ATP:dTDP) | ATP + dTDP <-> ADP + dTTP | cytosol | 2.7.4.6 | - | -
Thymidylate Synthase | dUMP + 5,10-Methylenetetrahydrofolate -> 7,8-Dihydrofolate + dTMP | cytosol | 2.1.1.45 | g.1354.peg.2203 | -
UMP Kinase | ATP + UMP <-> ADP + UDP | cytosol | 2.7.4.14, 2.7.4.22, 2.7.4.4 | g.1354.peg.2775 or (g.1354.peg.221 or g.1354.peg.658) | -
ATP:dUMP Phosphotransferase | ATP + dUMP <-> ADP + dUDP | cytosol | - | g.1354.peg.221 or g.1354.peg.658 | -
ITPcytidine 5-phosphotransferase | Cytidine + ITP(3-) -> CMP + H+ + IDP(3-) | cytosol | - | g.1354.peg.697 or g.1354.peg.656 or g.1354.peg.2890 | -
Nucleoside-Diphosphate Kinase (ATP:IDP) | ATP + IDP(3-) <-> ADP + ITP(3-) | cytosol | 2.7.4.6 | - | -